One subsystem of 1840518.6 (emmamglass/bacterialvaginosis_interactions), a genome-scale metabolic model of Gardnerella sp. 30-4: 4 reactions and 12 genes.
The model file names no subsystems; reactions are grouped by the subsystem or pathway that their identifiers have in BiGG, VMH, KEGG or MetaCyc, so a group may be only a fragment of its pathway.
Gene identifiers with a prefix, such as daa:AKL17_2636, appear to be sequence matches in KEGG and can belong to other species.

1. 5-methyltetrahydropteroyltri-L-glutamate:L-selenohomocysteine Se-methyltransferase, EC 2.1.1.13, 2.1.1.14
   5-Methyltetrahydropteroyltri-L-glutamate + Selenohomocysteine <-> Tetrahydropteroyltri-L-glutamate + Selenomethionine  (cytosol)
   Genes: daa:AKL17_2636 or gva:HMPREF0424_0934

2. Hydrogen selenide:NADP+ oxidoreductase, EC 1.8.1.-, 1.8.1.9
   Selenite + 3 NADPH + 4 H+ <-> Selenide + 3 H2O + 3 NADP  (cytosol)
   Genes: ffa:FFWV33_10370 or sfu:Sfum_3874 or myv:G155_14230 or gva:HMPREF0424_0054

3. methaneselenol:NADP+ oxidoreductase, EC 1.8.1.9
   Methylselenic acid + 2 NADPH + 3 H+ <-> Methaneselenol + 2 H2O + 2 NADP  (cytosol)
   Genes: ffa:FFWV33_10370 or sfu:Sfum_3874 or myv:G155_14230 or gva:HMPREF0424_0054

4. ATP:selenate adenylyltransferase, EC 2.7.7.4
   Selenate + ATP <-> PPi + Adenylylselenate  (cytosol)
   Genes: rpe:RPE_1761 or pmob:HG718_01310 or azt:TSH58p_03810 or abq:ABAZ39_06030 or gak:X907_0578 or bsym:CIT39_26695

Genes: daa:AKL17_2636, gva:HMPREF0424_0934, ffa:FFWV33_10370, sfu:Sfum_3874, myv:G155_14230, gva:HMPREF0424_0054, rpe:RPE_1761, pmob:HG718_01310, azt:TSH58p_03810, abq:ABAZ39_06030, gak:X907_0578, bsym:CIT39_26695

Subsystem: Selenocompound metabolism